Transport, extracellular in Bacillus cereus BAG4X2 1 (part 2 of 2)
Subsystem of AGORA2 Bacillus cereus BAG4X2 1, a genome-scale metabolic model of Bacillus cereus BAG4X2 1, version 2.01. It holds 193 reactions and 256 genes.

- Glycylleucine [extracellular space] + H+ [extracellular space] → Glycylleucine [cytosol] + H+ [cytosol]. Transport of Glycylleucine by the Apical Pept1 Amino Acid Transporters, encoded by (IEA_RS23765 or IEA_RS21375 or IEA_RS22575 or IEA_RS23595) or (IEA_RS23005 or IEA_RS15930 or IEA_RS16460 or IEA_RS21385 or IEA_RS22585 or IEA_RS23585 or IEA_RS23755) or (IEA_RS22580 or IEA_RS23760 or IEA_RS21380 or IEA_RS23590) or (IEA_RS13650 or IEA_RS23600 or IEA_RS18355 or IEA_RS22595 or IEA_RS22810 or IEA_RS17470 or IEA_RS23620 or IEA_RS23745 or IEA_RS10280 or IEA_RS21365 or IEA_RS21395 or IEA_RS13490 or IEA_RS27760 or IEA_RS10285 or IEA_RS23625 or IEA_RS10290). MetaNetX MNXR100350.
- ATP [cytosol] + Glycyl-L-methionine [extracellular space] + H2O [cytosol] → ADP [cytosol] + Glycyl-L-methionine [cytosol] + H+ [cytosol] + phosphate [cytosol]. Glycyl-L-methionine transport via ABC system, encoded by (IEA_RS22575 or IEA_RS23595 or IEA_RS21375 or IEA_RS23765) or (IEA_RS22585 or IEA_RS21385 or IEA_RS23585 or IEA_RS23755 or IEA_RS23005 or IEA_RS15930 or IEA_RS16460) or (IEA_RS23590 or IEA_RS22580 or IEA_RS21380 or IEA_RS23760) or (IEA_RS13650 or IEA_RS18355 or IEA_RS22595 or IEA_RS23600 or IEA_RS17470 or IEA_RS22810 or IEA_RS23620 or IEA_RS10280 or IEA_RS23745 or IEA_RS21395 or IEA_RS21365 or IEA_RS27760 or IEA_RS10285 or IEA_RS13490 or IEA_RS10290 or IEA_RS23625). MetaNetX MNXR66730.
- ATP [cytosol] + Glycylphenylalanine [extracellular space] + H2O [cytosol] → ADP [cytosol] + Glycylphenylalanine [cytosol] + H+ [cytosol] + phosphate [cytosol]. Glycyl-L-phenylalanine transport via ABC system, encoded by (IEA_RS23765 or IEA_RS21375 or IEA_RS23595 or IEA_RS22575) or (IEA_RS23585 or IEA_RS23755 or IEA_RS21385 or IEA_RS22585 or IEA_RS16460 or IEA_RS23005 or IEA_RS15930) or (IEA_RS21380 or IEA_RS23760 or IEA_RS22580 or IEA_RS23590) or (IEA_RS13650 or IEA_RS23600 or IEA_RS22595 or IEA_RS18355 or IEA_RS22810 or IEA_RS17470 or IEA_RS23620 or IEA_RS10280 or IEA_RS23745 or IEA_RS21365 or IEA_RS21395 or IEA_RS13490 or IEA_RS27760 or IEA_RS10285 or IEA_RS23625 or IEA_RS10290). MetaNetX MNXR29610.
- ATP [cytosol] + Glycylproline [extracellular space] + H2O [cytosol] → ADP [cytosol] + Glycylproline [cytosol] + H+ [cytosol] + phosphate [cytosol]. Glycyl-L-proline transport via ABC system, encoded by (IEA_RS23765 or IEA_RS21375 or IEA_RS23595 or IEA_RS22575) or (IEA_RS23005 or IEA_RS15930 or IEA_RS16460 or IEA_RS22585 or IEA_RS21385 or IEA_RS23585 or IEA_RS23755) or (IEA_RS21380 or IEA_RS23760 or IEA_RS22580 or IEA_RS23590) or (IEA_RS23620 or IEA_RS10280 or IEA_RS23745 or IEA_RS17470 or IEA_RS22810 or IEA_RS18355 or IEA_RS22595 or IEA_RS23600 or IEA_RS13650 or IEA_RS10290 or IEA_RS23625 or IEA_RS27760 or IEA_RS10285 or IEA_RS13490 or IEA_RS21395 or IEA_RS21365). MetaNetX MNXR27780.
- ATP [cytosol] + Glycyl-L-tyrosine [extracellular space] + H2O [cytosol] → ADP [cytosol] + Glycyl-L-tyrosine [cytosol] + H+ [cytosol] + phosphate [cytosol]. Glycyl-L-tyrosine transport via ABC system, encoded by (IEA_RS21375 or IEA_RS23765 or IEA_RS23595 or IEA_RS22575) or (IEA_RS15930 or IEA_RS23005 or IEA_RS16460 or IEA_RS21385 or IEA_RS22585 or IEA_RS23585 or IEA_RS23755) or (IEA_RS22580 or IEA_RS21380 or IEA_RS23760 or IEA_RS23590) or (IEA_RS10285 or IEA_RS27760 or IEA_RS13490 or IEA_RS21395 or IEA_RS21365 or IEA_RS10290 or IEA_RS23625 or IEA_RS18355 or IEA_RS22595 or IEA_RS23600 or IEA_RS13650 or IEA_RS10280 or IEA_RS23620 or IEA_RS23745 or IEA_RS17470 or IEA_RS22810). MetaNetX MNXR29611.
- Glycine [extracellular space] + H+ [extracellular space] ⇌ Glycine [cytosol] + H+ [cytosol]. Glycine Reversible Transport via Proton Symport, encoded by 1053187.3.5229_7.peg. MetaNetX MNXR100368.
- H2O [extracellular space] ⇌ H2O [cytosol]. H2O Transport via Diffusion, no gene assigned. MetaNetX MNXR98641.
- Hydrogen sulfide [extracellular space] ⇌ Hydrogen sulfide [cytosol]. h2s transport (diffusion), no gene assigned. MetaNetX MNXR31666.
- ATP [cytosol] + H2O [cytosol] + Protoheme [extracellular space] → ADP [cytosol] + H+ [cytosol] + Protoheme [cytosol] + phosphate [cytosol]. Heme transport via ABC system (EC 3.6.3.41), no gene assigned. MetaNetX MNXR76153.
- ATP [cytosol] + H2O [cytosol] + hexanesulfonate [extracellular space] → ADP [cytosol] + H+ [cytosol] + hexanesulfonate [cytosol] + phosphate [cytosol]. hexanesulfonate transport via ABC system, encoded by IEA_RS13320 and IEA_RS13315 and IEA_RS13325. MetaNetX MNXR79916.
- ATP [cytosol] + H2O [cytosol] + Hg2+ [cytosol] → ADP [cytosol] + H+ [cytosol] + Hg2+ [extracellular space] + phosphate [cytosol]. Mercury (Hg+2) ABC transporter, encoded by IEA_RS12180 or IEA_RS09455 or IEA_RS24780. MetaNetX MNXR2956.
- H+ [extracellular space] + L-histidine [extracellular space] ⇌ H+ [cytosol] + L-histidine [cytosol]. L-histidine reversible transport via proton symport, no gene assigned. MetaNetX MNXR2972.
- Hypoxanthine [extracellular space] ⇌ Hypoxanthine [cytosol]. Hypoxanthine Transport, encoded by IEA_RS23225 or IEA_RS25925. MetaNetX MNXR100749.
- ATP [cytosol] + H2O [cytosol] + L-isoleucine [extracellular space] → ADP [cytosol] + H+ [cytosol] + L-isoleucine [cytosol] + phosphate [cytosol]. L-isoleucine transport via ABC system, encoded by 1053187.3.3624_26.peg or 1053187.3.3625_23.peg or 1053187.3.3626_24.peg or 1053187.3.3627_25.peg or 1053187.3.3628_22.peg. MetaNetX MNXR3094.
- H+ [extracellular space] + L-isoleucine [extracellular space] ⇌ H+ [cytosol] + L-isoleucine [cytosol]. L-isoleucine reversible transport via proton symport, encoded by IEA_RS20070 or IEA_RS18015 or IEA_RS23000 or IEA_RS25905 or IEA_RS17365 or IEA_RS27275 or IEA_RS05315. MetaNetX MNXR3095.
- L-isoleucine [extracellular space] + Sodium [extracellular space] → L-isoleucine [cytosol] + Sodium [cytosol]. Transport of L-Isoleucine  via Sodium Symport, encoded by 1053187.3.1058_27.peg or 1053187.3.3513_27.peg or 1053187.3.3644_27.peg or 1053187.3.4073_27.peg or 1053187.3.4676_27.peg or 1053187.3.5226_27.peg or 1053187.3.5227_28.peg or 1053187.3.5512_27.peg. MetaNetX MNXR100823.
- H+ + Indolepyruvate ⇌ CO2 + indol-3-ylacetaldehyde in the cytosol. Indole-3-pyruvate decarboxylase (EC 4.1.1.43, 4.1.1.74), encoded by IEA_RS15500. MetaNetX MNXR3106.
- ATP [cytosol] + H2O [cytosol] + Isethionic acid [extracellular space] → ADP [cytosol] + H+ [cytosol] + Isethionic acid [cytosol] + phosphate [cytosol]. isethionate transport via ABC system, encoded by IEA_RS13320 and IEA_RS13315 and IEA_RS13325. MetaNetX MNXR3136.
- Isoniazid [extracellular space] ⇌ Isoniazid [cytosol]. Isoniazid permease, no gene assigned.
- L-cysteate(1-) [extracellular space] + ATP [cytosol] + H2O [cytosol] → L-cysteate(1-) [cytosol] + ADP [cytosol] + H+ [cytosol] + phosphate [cytosol]. L-cysteate transport via ABC system, encoded by IEA_RS13315 and IEA_RS13320 and IEA_RS13325. MetaNetX MNXR27800.
- ATP [cytosol] + H2O [cytosol] + L-leucine [extracellular space] → ADP [cytosol] + H+ [cytosol] + L-leucine [cytosol] + phosphate [cytosol]. L-leucine transport via ABC system, encoded by 1053187.3.3624_26.peg or 1053187.3.3625_23.peg or 1053187.3.3626_24.peg or 1053187.3.3627_25.peg or 1053187.3.3628_22.peg. MetaNetX MNXR3222.
- H+ [extracellular space] + L-leucine [extracellular space] ⇌ H+ [cytosol] + L-leucine [cytosol]. L-leucine reversible transport via proton symport, encoded by IEA_RS23000 or IEA_RS25905 or IEA_RS17365 or IEA_RS27275 or IEA_RS05315 or IEA_RS18015 or IEA_RS20070. MetaNetX MNXR3223.
- L-leucine [extracellular space] + Sodium [extracellular space] → L-leucine [cytosol] + Sodium [cytosol]. Transport of L-Leucine via Sodium Symport, encoded by 1053187.3.1058_27.peg or 1053187.3.3513_27.peg or 1053187.3.3644_27.peg or 1053187.3.4073_27.peg or 1053187.3.4676_27.peg or 1053187.3.5226_27.peg or 1053187.3.5227_28.peg or 1053187.3.5512_27.peg. MetaNetX MNXR101056.
- H+ [extracellular space] + L-lysine [cytosol] → H+ [cytosol] + L-lysine [extracellular space]. L-lysine transport out via proton antiport (cytoplasm to extracellular), encoded by IEA_RS17660 or IEA_RS15660 or IEA_RS26220 or IEA_RS19305.
- H+ [extracellular space] + L-lactate [extracellular space] ⇌ H+ [cytosol] + L-lactate [cytosol]. L-Lactate Reversible Transport via Proton Symport, encoded by IEA_RS21100 or IEA_RS02085 or WP_000109129.1 or IEA_RS25515 or WP_001099311.1. MetaNetX MNXR101277.
- ATP [cytosol] + H2O [cytosol] + Maltohexaose [extracellular space] → ADP [cytosol] + H+ [cytosol] + Maltohexaose [cytosol] + phosphate [cytosol]. maltohexaose transport via ABC system, encoded by IEA_RS07995 or IEA_RS08000 or IEA_RS07975 or IEA_RS07990. MetaNetX MNXR55687.
- ATP [cytosol] + H2O [cytosol] + maltotriose [extracellular space] → ADP [cytosol] + H+ [cytosol] + maltotriose [cytosol] + phosphate [cytosol]. Maltotriose transport via ABC system (EC 3.6.3), encoded by IEA_RS07975 and IEA_RS07995 and IEA_RS07990 and IEA_RS08000. MetaNetX MNXR55689.
- ATP [cytosol] + H2O [cytosol] + Maltose [extracellular space] → ADP [cytosol] + H+ [cytosol] + Maltose [cytosol] + phosphate [cytosol]. maltose transport via ABC system (EC 3.6.3.19), encoded by IEA_RS07975 or IEA_RS12900 or (IEA_RS07995 and IEA_RS07990 and IEA_RS08000). MetaNetX MNXR3403.
- Maltose [extracellular space] + Phosphoenolpyruvate [cytosol] → Maltose 6-phosphate [cytosol] + Pyruvate [cytosol]. maltose transport via PEP:Pyr PTS, encoded by unknown gene and IEA_RS24565 and IEA_RS07800 and IEA_RS24565. MetaNetX MNXR3404.
- D-Mannose [extracellular space] + Phosphoenolpyruvate [cytosol] → D-Mannose 6-phosphate [cytosol] + Pyruvate [cytosol]. D-mannose transport via PEP:Pyr PTS, encoded by IEA_RS07800 and unknown genes. MetaNetX MNXR3429.
- methanol [extracellular space] ⇌ methanol [cytosol]. Methanol Diffusion, no gene assigned. MetaNetX MNXR101464.
- ATP [cytosol] + H2O [cytosol] + L-methionyl-L-alanine [extracellular space] → ADP [cytosol] + H+ [cytosol] + L-methionyl-L-alanine [cytosol] + phosphate [cytosol]. L-methionyl-L-alanine transport via ABC system, encoded by (IEA_RS22575 or IEA_RS23595 or IEA_RS23765 or IEA_RS21375) or (IEA_RS16460 or IEA_RS15930 or IEA_RS23005 or IEA_RS23755 or IEA_RS23585 or IEA_RS22585 or IEA_RS21385) or (IEA_RS23760 or IEA_RS21380 or IEA_RS22580 or IEA_RS23590) or (IEA_RS23625 or IEA_RS10290 or IEA_RS13490 or IEA_RS27760 or IEA_RS10285 or IEA_RS21365 or IEA_RS21395 or IEA_RS23620 or IEA_RS23745 or IEA_RS10280 or IEA_RS22810 or IEA_RS17470 or IEA_RS23600 or IEA_RS22595 or IEA_RS18355 or IEA_RS13650). MetaNetX MNXR79907.
- ATP [cytosol] + H2O [cytosol] + D-Methionine [extracellular space] → ADP [cytosol] + H+ [cytosol] + D-Methionine [cytosol] + phosphate [cytosol]. D-methionine transport via ABC system, encoded by (IEA_RS23525 or IEA_RS24225 or IEA_RS03150) and (WP_000735098.1 or IEA_RS03155 or WP_000720648.1 or WP_000721581.1 or IEA_RS24230 or IEA_RS03160 or IEA_RS23535) and unknown gene. MetaNetX MNXR3489.
- ATP [cytosol] + H2O [cytosol] + L-Methionine Sulfoxide [extracellular space] → ADP [cytosol] + H+ [cytosol] + L-Methionine Sulfoxide [cytosol] + phosphate [cytosol]. L-methionine S-oxide transport via ABC system, encoded by unknown gene and (IEA_RS23535 or IEA_RS24230 or WP_000721581.1 or IEA_RS03160 or WP_000720648.1 or IEA_RS03155 or WP_000735098.1) and (IEA_RS03150 or IEA_RS24225 or IEA_RS23525). MetaNetX MNXR3496.
- ATP [cytosol] + H2O [cytosol] + L-methionine-R-sulfoxide [extracellular space] → ADP [cytosol] + H+ [cytosol] + L-methionine-R-sulfoxide [cytosol] + phosphate [cytosol]. L-methionine R-oxide transport via ABC system, encoded by (IEA_RS03150 or IEA_RS24225 or IEA_RS23525) and (WP_000735098.1 or IEA_RS03155 or WP_000720648.1 or IEA_RS24230 or WP_000721581.1 or IEA_RS03160 or IEA_RS23535) and unknown gene. MetaNetX MNXR27805.
- ATP [cytosol] + H2O [cytosol] + L-methionine [extracellular space] → ADP [cytosol] + H+ [cytosol] + L-methionine [cytosol] + phosphate [cytosol]. L-methionine transport via ABC system, encoded by 1053187.3.2955_28.peg or 1053187.3.2956_27.peg or 1053187.3.2957_26.peg or 1053187.3.4764_24.peg or 1053187.3.4765_23.peg or 1053187.3.4766_25.peg or 1053187.3.4893_23.peg or 1053187.3.4894_24.peg or 1053187.3.4895_25.peg or 1053187.3.5676_23.peg or 1053187.3.634_23.peg or 1053187.3.635_24.peg or 1053187.3.636_25.peg or 1053187.3.637_25.peg. MetaNetX MNXR3503.
- H+ [extracellular space] + L-methionine [extracellular space] ⇌ H+ [cytosol] + L-methionine [cytosol]. L-methionine reversible transport via proton symport, encoded by 1053187.3.4080.peg.
- Menaquinone 8 [cytosol] ⇌ Menaquinone 8 [extracellular space]. Menaquinone Secretion/ Uptake (Menaquinone 8), no gene assigned.
- D-Mannitol [extracellular space] + Phosphoenolpyruvate [cytosol] → D-Mannitol 1-phosphate [cytosol] + Pyruvate [cytosol]. mannitol transport via PEP:Pyr PTS, encoded by unknown genes and IEA_RS07800 and unknown genes. MetaNetX MNXR38088.
- ATP [cytosol] + H2O [cytosol] + Mn2+ [extracellular space] → ADP [cytosol] + H+ [cytosol] + Mn2+ [cytosol] + phosphate [cytosol]. manganese transport via ABC system (EC 3.6.3.35), encoded by unknown gene and IEA_RS12190 and IEA_RS12200 and IEA_RS12195. MetaNetX MNXR19986.
- H+ [extracellular space] + Mn2+ [extracellular space] → H+ [cytosol] + Mn2+ [cytosol]. manganese transport in via proton symport, encoded by IEA_RS18320. MetaNetX MNXR69476.
- ATP [cytosol] + H2O [cytosol] + Molybdate [extracellular space] → ADP [cytosol] + H+ [cytosol] + Molybdate [cytosol] + phosphate [cytosol]. molybdate transport via ABC system (EC 3.6.3.29), encoded by IEA_RS26240 or IEA_RS23660. MetaNetX MNXR3623.
- ATP [cytosol] + H2O [cytosol] + 3-(n-Morpholino)Propanesulfonic Acid [extracellular space] → ADP [cytosol] + H+ [cytosol] + 3-(n-Morpholino)Propanesulfonic Acid [cytosol] + phosphate [cytosol]. MOPS transport via ABC system, encoded by IEA_RS13315 and IEA_RS13320 and IEA_RS13325. MetaNetX MNXR79918.
- Menaquinone 7 [cytosol] → Menaquinone 7 [extracellular space]. Menaquinone 7 secretion, no gene assigned.
- ATP [cytosol] + H2O [cytosol] + methanesulfonate [extracellular space] → ADP [cytosol] + H+ [cytosol] + methanesulfonate [cytosol] + phosphate [cytosol]. methanesulfonate transport via ABC system (periplasm), encoded by IEA_RS13315 and IEA_RS13320 and IEA_RS13325. MetaNetX MNXR3635.
- Nicotinate [extracellular space] → Nicotinate [cytosol]. Uptake of Nicotinic Acid, encoded by 1053187.3.217.peg. MetaNetX MNXR3743.
- H+ [extracellular space] + Sodium [cytosol] ⇌ H+ [cytosol] + Sodium [extracellular space]. Sodium Proton Antiporter (H:Na Is 1:1), encoded by (IEA_RS02880 or IEA_RS22925 or IEA_RS04345) or IEA_RS25945 or (IEA_RS25945 and (WP_000711508.1 or WP_000843971.1 or IEA_RS24370 or WP_000253727.1)). MetaNetX MNXR101803.
- Ammonium [extracellular space] ⇌ Ammonium [cytosol]. Transport of Ammonium ion (EC 3.2.1.18), no gene assigned. MetaNetX MNXR82602.
- NMN [extracellular space] → NMN [cytosol]. NMN permease, encoded by 1053187.3.4787_8.peg. MetaNetX MNXR3830.
- H+ [extracellular space] + Nitrate [extracellular space] → H+ [cytosol] + Nitrate [cytosol]. nitrate transport in via proton symport, encoded by IEA_RS16895. MetaNetX MNXR3846.
- Nitrite [cytosol] + Nitrate [extracellular space] → Nitrite [extracellular space] + Nitrate [cytosol]. nitrate transport in via nitrite antiport, encoded by 1053187.3.3425_9.peg.
- O2 [extracellular space] → O2 [cytosol]. O2 transport in via diffusion, no gene assigned.
- H+ [extracellular space] + Orotate [extracellular space] → H+ [cytosol] + Orotate [cytosol]. Orotate Transporter, no gene assigned.
- oxalate(2-) [cytosol] → oxalate(2-) [extracellular space]. Oxalate secretion by diffusion, no gene assigned.
- ATP [cytosol] + H2O [cytosol] + Lead [cytosol] → ADP [cytosol] + H+ [cytosol] + Lead [extracellular space] + phosphate [cytosol]. Lead (Pb+2) ABC transporter, encoded by IEA_RS12180 or IEA_RS09455 or IEA_RS24780. MetaNetX MNXR94339.
- Pimelate [extracellular space] ⇌ Pimelate [cytosol]. pimelate transport via diffusion, reversible, no gene assigned.
- ATP [cytosol] + H2O [cytosol] + phosphate [extracellular space] → ADP [cytosol] + H+ [cytosol] + 2 phosphate [cytosol]. phosphate transport via ABC system (EC 3.6.3.27), encoded by IEA_RS06640 and (IEA_RS26025 or IEA_RS06625) and (IEA_RS26030 or IEA_RS06630) and (IEA_RS26035 or IEA_RS06635). MetaNetX MNXR4293.
- H+ [extracellular space] + phosphate [extracellular space] → H+ [cytosol] + phosphate [cytosol]. PIt6b irreversible, encoded by IEA_RS20015.
- 3 Sodium [extracellular space] + phosphate [extracellular space] → 3 Sodium [cytosol] + phosphate [cytosol]. PIt7ir, encoded by IEA_RS23080.
- Sodium [extracellular space] + (R)-Pantothenate [extracellular space] → Sodium [cytosol] + (R)-Pantothenate [cytosol]. Pantothenate sodium symporter, encoded by 1053187.3.2093_1.peg. MetaNetX MNXR103054.
- H+ [cytosol] + Diphosphate [cytosol] → H+ [extracellular space] + Diphosphate [extracellular space]. Diphosphate export via proton symport, encoded by IEA_RS20015. MetaNetX MNXR29077.
- L-proline [extracellular space] ⇌ L-proline [cytosol]. Transport of Proline via Pat4, encoded by IEA_RS12795. MetaNetX MNXR4457.
- H+ [extracellular space] + L-proline [extracellular space] → H+ [cytosol] + L-proline [cytosol]. L proline transport in via proton symport, encoded by IEA_RS12795.
- Sodium [extracellular space] + L-proline [extracellular space] → Sodium [cytosol] + L-proline [cytosol]. Na+/Proline-L Symporter, encoded by IEA_RS21145. MetaNetX MNXR103197.
- ATP [cytosol] + H2O [cytosol] + Putrescine [extracellular space] → ADP [cytosol] + H+ [cytosol] + phosphate [cytosol] + Putrescine [cytosol]. Putrescine-ABC transport (EC 3.6.3.31), encoded by unknown gene and IEA_RS20865 and IEA_RS20860 and unknown genes and IEA_RS20875 and IEA_RS20870. MetaNetX MNXR29076.
- H+ [extracellular space] + Riboflavin [extracellular space] ⇌ H+ [cytosol] + Riboflavin [cytosol]. riboflavin transport in via proton symport reversible, encoded by IEA_RS19875. MetaNetX MNXR4624.
- ATP [cytosol] + H2O [cytosol] + Riboflavin [extracellular space] → ADP [cytosol] + H+ [cytosol] + phosphate [cytosol] + Riboflavin [cytosol]. Riboflavin Transport (ATP Dependent), encoded by 1053187.3.4031.peg. MetaNetX MNXR104031.
- Phosphoenolpyruvate [cytosol] + Salicin [extracellular space] → Pyruvate [cytosol] + Salicin 6-phosphate [cytosol]. salicin transport via PEP:Pyr PTS, encoded by unknown gene and IEA_RS22315 and IEA_RS22315 and IEA_RS07800 and IEA_RS22315. MetaNetX MNXR55898.
- Phosphoenolpyruvate [cytosol] + D-glucitol [extracellular space] → Pyruvate [cytosol] + D-Sorbitol 6-phosphate [cytosol]. D sorbitol transport via PEPPyr PTS, encoded by IEA_RS07800 and unknown genes. MetaNetX MNXR4785.
- H+ [extracellular space] + sulfate [extracellular space] ⇌ H+ [cytosol] + sulfate [cytosol]. sulfate transport in via proton symport, encoded by IEA_RS25740 or IEA_RS22670. MetaNetX MNXR4870.
- ATP [cytosol] + H2O [cytosol] + Spermidine [extracellular space] → ADP [cytosol] + H+ [cytosol] + phosphate [cytosol] + Spermidine [cytosol]. spermidine transport via ABC system (EC 3.6.3.31), encoded by IEA_RS20870 and unknown genes and IEA_RS20875 and IEA_RS20860 and unknown gene and IEA_RS20865. MetaNetX MNXR29075.
- H+ [extracellular space] + Succinate [extracellular space] ⇌ H+ [cytosol] + Succinate [cytosol]. succinate transport via proton symport, no gene assigned. MetaNetX MNXR4949.
- Phosphoenolpyruvate [cytosol] + Sucrose [extracellular space] → Pyruvate [cytosol] + Sucrose 6-phosphate [cytosol]. sucrose transport via PEP:Pyr PTS (EC 2.7.1.69), encoded by unknown genes and IEA_RS07800 and unknown gene. MetaNetX MNXR4963.
- ATP [cytosol] + H2O [cytosol] + sulfoacetate [extracellular space] → ADP [cytosol] + H+ [cytosol] + phosphate [cytosol] + sulfoacetate [cytosol]. sulfoacetate transport via ABC system, encoded by IEA_RS13325 and IEA_RS13320 and IEA_RS13315. MetaNetX MNXR4964.
- ATP [cytosol] + H2O [cytosol] + Taurine [extracellular space] → ADP [cytosol] + H+ [cytosol] + phosphate [cytosol] + Taurine [cytosol]. taurine transport via ABC system (EC 3.6.3.36), encoded by IEA_RS13325 and IEA_RS13320 and IEA_RS13315. MetaNetX MNXR4988.
- ATP [cytosol] + H2O [cytosol] + Thiamin [extracellular space] → ADP [cytosol] + H+ [cytosol] + phosphate [cytosol] + Thiamin [cytosol]. thiamine transport via ABC system, encoded by 1053187.3.4744_23.peg or 1053187.3.4745_24.peg or 1053187.3.4746_25.peg or 1053187.3.4976_24.peg or 1053187.3.4977_23.peg or 1053187.3.4978_25.peg or 1053187.3.821_25.peg. MetaNetX MNXR5051.
- H+ [extracellular space] + L-threonine [extracellular space] ⇌ H+ [cytosol] + L-threonine [cytosol]. L-threonine reversible transport via proton symport, no gene assigned. MetaNetX MNXR5067.
- Phosphoenolpyruvate [cytosol] + Trehalose [extracellular space] → Pyruvate [cytosol] + alpha,alpha-Trehalose 6-phosphate [cytosol]. trehalose transport via PEP:Pyr PTS (EC 2.7.1.69), encoded by IEA_RS25610 and IEA_RS07800 and IEA_RS25610 and unknown gene. MetaNetX MNXR5126.
- H+ [extracellular space] + uracil [extracellular space] → H+ [cytosol] + uracil [cytosol]. uracil transport in via proton symport, encoded by IEA_RS08625.
- ATP [cytosol] + H2O [cytosol] + L-valine [extracellular space] → ADP [cytosol] + H+ [cytosol] + phosphate [cytosol] + L-valine [cytosol]. L-valine transport via ABC system, encoded by 1053187.3.3624_26.peg or 1053187.3.3625_23.peg or 1053187.3.3626_24.peg or 1053187.3.3627_25.peg or 1053187.3.3628_22.peg. MetaNetX MNXR5322.
- H+ [extracellular space] + L-valine [extracellular space] ⇌ H+ [cytosol] + L-valine [cytosol]. L-valine reversible transport via proton symport, encoded by IEA_RS27275 or IEA_RS17365 or IEA_RS05315 or IEA_RS25905 or IEA_RS23000 or IEA_RS18015 or IEA_RS20070. MetaNetX MNXR5323.
- Sodium [extracellular space] + L-valine [extracellular space] → Sodium [cytosol] + L-valine [cytosol]. L-Valine Transport in via Sodium Symport, encoded by 1053187.3.1058_27.peg or 1053187.3.3513_27.peg or 1053187.3.3644_27.peg or 1053187.3.4073_27.peg or 1053187.3.4676_27.peg or 1053187.3.5226_27.peg or 1053187.3.5227_28.peg or 1053187.3.5512_27.peg. MetaNetX MNXR105189.
- H+ [extracellular space] + Xanthine [extracellular space] → H+ [cytosol] + Xanthine [cytosol]. xanthine transport in via proton symport, encoded by 1053187.3.242.peg or 1053187.3.3944.peg or 1053187.3.533.peg.
- L-glutamate [extracellular space] + Sodium [extracellular space] → L-glutamate [cytosol] + Sodium [cytosol]. Major Facilitator (Mfs) Tcdb:2.A.18.6.3, encoded by IEA_RS20325 or IEA_RS02140.
- Chloride [extracellular space] ⇌ Chloride [cytosol]. Major Facilitator(MFS) TCDB:2.A.1.14.6, encoded by IEA_RS01170 or WP_000185592.1. MetaNetX MNXR1218.
- H+ [extracellular space] + L-serine [extracellular space] → H+ [cytosol] + L-serine [cytosol]. Major Facilitator (Mfs) Tcdb:2.A.18.8.1, encoded by IEA_RS11195 or IEA_RS18135.
- L-serine [extracellular space] ⇌ L-serine [cytosol]. Major Facilitator (Mfs) Tcdb:2.A.1.44.1, encoded by 1053187.3.2243_11.peg or 1053187.3.3674_11.peg. MetaNetX MNXR104354.
- 7-Aminoclonazepam [extracellular space] ⇌ 7-Aminoclonazepam [cytosol]. 7-Aminoclonazepam transport, reversible, hypothetical reaction, no gene assigned.
- 7-Amino Nitrozepam [extracellular space] ⇌ 7-Amino Nitrozepam [cytosol]. 7-Amino Nitrozepam transport, reversible, hypothetical reaction, no gene assigned.
- Chloramphenicol [extracellular space] ⇌ Chloramphenicol [cytosol]. Chloramphenicol transport, reversible, hypothetical reaction, no gene assigned.
- Clonazepam [extracellular space] ⇌ Clonazepam [cytosol]. Clonazepam transport, reversible, hypothetical reaction, no gene assigned.
- Nitrosochloramphenicol [extracellular space] ⇌ Nitrosochloramphenicol [cytosol]. Nitrosochloramphenicol transport, reversible, hypothetical reaction, no gene assigned.
- Nitrazepam, Benzalin, Neozepam [extracellular space] ⇌ Nitrazepam, Benzalin, Neozepam [cytosol]. Nitrazepam transport, reversible, hypothetical reaction, no gene assigned.
- ATP [cytosol] + Cu2+ [extracellular space] + H2O [cytosol] → ADP [cytosol] + Cu2+ [cytosol] + H+ [cytosol] + phosphate [cytosol]. Copper transport via ABC system (EC 3.6.3.4), encoded by IEA_RS24780 or IEA_RS09455 or IEA_RS12180. MetaNetX MNXR19990.
- ATP [cytosol] + Cu2+ [cytosol] + H2O [cytosol] → ADP [cytosol] + Cu2+ [extracellular space] + H+ [cytosol] + phosphate [cytosol]. Copper export via ATPase (EC 3.6.3, 3.6.3.4), encoded by IEA_RS24780 or IEA_RS09455 or IEA_RS12180. MetaNetX MNXR19990.
- ATP [cytosol] + H2O [cytosol] + magnesium [extracellular space] → ADP [cytosol] + H+ [cytosol] + magnesium [cytosol] + phosphate [cytosol]. magnesium transport via ABC system (EC 3.6.3.2), no gene assigned. MetaNetX MNXR3513.
- magnesium [cytosol] ⇌ magnesium [extracellular space]. magnesium transport in/out via permease (no H+), encoded by (WP_000735192.1 or WP_000967618.1 or WP_000388988.1 or WP_000933700.1) or (IEA_RS17425 or WP_000618083.1 or IEA_RS12315 or IEA_RS07615). MetaNetX MNXR3516.
- ATP [cytosol] + H2O [cytosol] + D-ribose [cytosol] → ADP [cytosol] + H+ [cytosol] + phosphate [cytosol] + D-ribose [extracellular space]. D-ribose transport out via ABC system, encoded by (IEA_RS23240 or IEA_RS25790) and IEA_RS25780 and (IEA_RS25785 or IEA_RS23235) and IEA_RS25795. MetaNetX MNXR69860.
- ATP [cytosol] + H2O [cytosol] + D-ribose [extracellular space] → ADP [cytosol] + H+ [cytosol] + phosphate [cytosol] + D-ribose [cytosol]. D-ribose transport via ABC system (EC 3.6.3.17), encoded by (IEA_RS25790 or IEA_RS23240) and IEA_RS25780 and IEA_RS25795 and (IEA_RS25785 or IEA_RS23235). MetaNetX MNXR69860.